Path2Models BMID000000140743: Isoquinoline alkaloid biosynthesis
Organism: Cellulomonas flavigena (strain ATCC 482 / DSM 20109 / NCIB 8073 / NRS 134)
3 reactions and 3 genes.
The model assigns no subsystems; reactions are grouped by the KEGG pathway of their KEGG reaction, so a group may be only a fragment of its pathway. Arrows are two-way because the pipeline did not curate directions.

1. L-tyrosine:2-oxoglutarate aminotransferase, EC 2.6.1.1, 2.6.1.5, 2.6.1.57, 2.6.1.9
   2-oxoglutarate + L-tyrosine zwitterion <=> 3-(4-hydroxyphenyl)pyruvate + L-glutamate  (intracellular)
   Genes: Cfla_1613 or Cfla_3395
   KEGG R00734

2. L-Tyrosine:oxygen oxidoreductase (deaminating), EC 1.4.3.2
   H(+) + H2O + dioxygen + L-tyrosine zwitterion <=> H(+) + NH4(+) + 3-(4-hydroxyphenyl)pyruvate + hydrogen peroxide  (intracellular)
   Genes: Cfla_1613 or Cfla_3395
   KEGG R00729

3. 1,2-Benzenediol:oxygen oxidoreductase, EC 1.10.3.1, 1.14.18.1
   dioxygen + 2 L-tyrosine zwitterion <=> 2 L-dopa zwitterion  (intracellular)
   Genes: MetaCyc_GHDJ_3629_MONOMER
   KEGG R00031, R00731